L-glutamate degradation II in an organism or community that the file does not name
Subsystem of GCA_013009555.1 (dienerlab/2026_strain_course), a genome-scale metabolic model of an organism or community that the file does not name. It holds 8 reactions and 5 genes.

reaction | equation | compartment | EC | gene rule | PMID
L-Aspartate:2-oxoglutarate aminotransferase | 2-Oxoglutarate + L-Aspartate <=> L-Glutamate + Oxaloacetate | cytosol | 2.6.1.1, 2.6.1.57, 2.6.1.27 | CP046176_1_3382 or CP046176_1_921 | -
L-Phenylalanine:2-oxoglutarate aminotransferase | 2-Oxoglutarate + L-Phenylalanine <=> L-Glutamate + Phenylpyruvate | cytosol | 2.6.1.1, 2.6.1.57, 2.6.1.27 | CP046176_1_3382 or CP046176_1_921 | -
L-Tyrosine:2-oxoglutarate aminotransferase | 2-Oxoglutarate + L-Tyrosine <=> L-Glutamate + p-hydroxyphenylpyruvate | cytosol | 2.6.1.1, 2.6.1.57, 2.6.1.27 | CP046176_1_3382 or CP046176_1_921 | -
L-Cysteine:2-oxoglutarate aminotransferase | 2-Oxoglutarate + L-Cysteine <=> L-Glutamate + Mercaptopyruvate | cytosol | 2.6.1.1, 2.6.1.57, 2.6.1.27 | CP046176_1_3382 or CP046176_1_921 | -
L-Cysteate:2-oxoglutarate aminotransferase | 2-Oxoglutarate + L-Cysteate <=> L-Glutamate + 3-Sulfopyruvate | cytosol | 2.6.1.1, 2.6.1.57, 2.6.1.27 | CP046176_1_3382 or CP046176_1_921 | -
3-Sulfino-L-alanine:2-oxoglutarate aminotransferase | 2-Oxoglutarate + 3-Sulfinoalanine <=> L-Glutamate + 3-Sulfinopyruvate | cytosol | 2.6.1.1, 2.6.1.57, 2.6.1.27 | CP046176_1_3382 or CP046176_1_921 | -
L-erythro-4-Hydroxyglutamate:2-oxoglutarate aminotransferase | 2-Oxoglutarate + (2S,4R)-2-amino-4-hydroxypentanedioate <=> L-Glutamate + (2R)-2-hydroxy-4-oxopentanedioate | cytosol | 2.6.1.1, 2.6.1.57, 2.6.1.27 | CP046176_1_3382 or CP046176_1_921 | -
L-Aspartate ammonia-lyase | L-Aspartate => NH3 + Fumarate | cytosol | 4.3.1.1 | CP046176_1_2872 or CP046176_1_2900 or CP046176_1_3098 | -